Sphingolipid metabolism - Clostridium botulinum B Eklund 17B (NRP)
KEGG pathway cbk00600
Organism: Clostridium botulinum B Eklund 17B (NRP) (Prokaryotes > Bacteria > Clostridia > Clostridium)
Genes are placed on KEGG's reference pathway by orthology. The organism may not use every step.
Class: Metabolism > Lipid metabolism

Reactions
  Gangliotriaosylceramide-II3 sulfate => Lactosylceramide sulfate. Gangliotriaosylceramide-II3 sulfate + H2O <=> Lactosylceramide sulfate + N-Acetyl-D-galactosamine (R12963, EC 3.2.1.52). Catalysed by hexosaminidase: CLL_A1445.
  Globoside => alpha-D-Galactosyl-(1->4)-beta-D-galactosyl-(1->4)-beta-D-glucosyl-(1<->1)-ceramide. alpha-D-Galactosyl-(1->4)-beta-D-galactosyl-(1->4)-beta-D-glucosyl-(1<->1)-ceramide + N-Acetyl-D-galactosamine <=> Globoside + H2O (R04184, EC 3.2.1.52). Catalysed by hexosaminidase: CLL_A1445.
  N-Acetyl-D-galactosaminyl-(N-acetylneuraminyl)-D-galactosyl-D-glucosylceramide => GM3. N-Acetyl-D-galactosaminyl-(N-acetylneuraminyl)-D-galactosyl-D-glucosylceramide + H2O <=> GM3 + N-Acetyl-D-galactosamine (R04586, EC 3.2.1.52). Catalysed by hexosaminidase: CLL_A1445.
  GA2 => Lactosylceramide. GA2 + H2O <=> Lactosylceramide + N-Acetyl-D-galactosamine (R03492, EC 3.2.1.52). Catalysed by hexosaminidase: CLL_A1445.
